Cysteine and methionine metabolism in Thioalkalivibrio sp. (strain HL-EbGR7)
Subsystem of Path2Models BMID000000141449, a genome-scale metabolic model of Thioalkalivibrio sp. (strain HL-EbGR7). It holds 36 reactions and 41 genes.
The model assigns no subsystems; reactions are grouped by the KEGG pathway of their KEGG reaction, so a group may be only a fragment of its pathway. Arrows are two-way because the pipeline did not curate directions.

reaction | equation | compartment | EC | gene rule | PMID
ATP:L-aspartate 4-phosphotransferase | ATP + L-aspartate(1-) <-> 4-phosphonato-L-aspartic acid(2-) + ADP | intracellular | 2.7.2.4 | Tgr7_1290 or MetaCyc_GH5B_1308_MONOMER | -
L-Aspartate-4-semialdehyde:NADP+ oxidoreductase (phosphorylating) | H(+) + 4-phosphonato-L-aspartic acid(2-) + NADPH <-> L-aspartate 4-semialdehyde + NADP(+) + phosphate | intracellular | 1.2.1.11 | Tgr7_1248 or MetaCyc_GH5B_1266_MONOMER | -
L-Homoserine:NAD+ oxidoreductase | H(+) + NADH(2-) + L-aspartate 4-semialdehyde <-> L-homoserine zwitterion + NAD(+) | intracellular | 1.1.1.3 | Tgr7_1439 | -
L-homoserine:NADP+ oxidoreductase | H(+) + L-aspartate 4-semialdehyde + NADPH <-> L-homoserine zwitterion + NADP(+) | intracellular | 1.1.1.3 | Tgr7_1439 or MetaCyc_GH5B_1460_MONOMER | -
Succinyl-CoA:L-homoserine O-succinyltransferase | CoA + O-succinyl-L-homoserinate(1-) <-> L-homoserine zwitterion + succinyl-CoA(5-) | intracellular | 2.3.1.46 | Tgr7_0495 | -
3-Mercaptolactate:NAD+ oxidoreductase | H(+) + NADH(2-) + 3-mercaptopyruvate <-> NAD(+) + 3-Mercaptolactate | intracellular | 1.1.1.27 | Tgr7_1919 | -
S-methyl-5-thio-D-ribulose-1-phosphate hydro-lyase | H2O + 5-(methylsulfanyl)-2,3-dioxopentyl phosphate(2-) <-> S-methyl-5-thio-D-ribulose 1-phosphate(2-) | intracellular | 4.2.1.109 | Tgr7_2623 or MetaCyc_GH5B_2667_MONOMER | -
5-Methylthio-5-deoxy-D-ribose-1-phosphate ketol-isomerase | S-methyl-5-thio-alpha-D-ribose 1-phosphate(2-) <-> S-methyl-5-thio-D-ribulose 1-phosphate(2-) | intracellular | 5.3.1.23 | Tgr7_1534 or MetaCyc_GH5B_1559_MONOMER | -
S-methyl-5'-thioadenosine:phosphate S-methyl-5-thio-alpha-D-ribosyl-transferase | adenine + S-methyl-5-thio-alpha-D-ribose 1-phosphate(2-) <-> 5'-S-methyl-5'-thioadenosine + phosphate | intracellular | 2.4.2.28 | Tgr7_1751 or MetaCyc_GH5B_1778_MONOMER | -
S-adenosylmethioninamine:putrescine 3-aminopropyltransferase | H(+) + spermidine(3+) + 5'-S-methyl-5'-thioadenosine <-> putrescine + S-adenosylmethioninaminium | intracellular | 2.5.1.16 | Tgr7_3123 or MetaCyc_GH5B_3172_MONOMER | -
S-adenosyl-L-methionine carboxy-lyase [(5-deoxy-5-adenosyl)(3-aminopropyl)methylsulfonium-forming] | H(+) + S-adenosyl-L-methionine <-> CO(2) + S-adenosylmethioninaminium | intracellular | 4.1.1.50 | Tgr7_2794 or MetaCyc_GH5B_2840_MONOMER | -
S-adenosylmethioninamine:spermidine 3-aminopropyltransferase | H(+) + 5'-S-methyl-5'-thioadenosine + spermine(4+) <-> spermidine(3+) + S-adenosylmethioninaminium | intracellular | 2.5.1.16, 2.5.1.22 | Tgr7_3123 or MetaCyc_GH5B_3172_MONOMER | -
2-hydroxy-5-(methylthio)-3-oxopent-1-enyl phosphate phosphohydrolase | H2O + 5-(methylsulfanyl)-2,3-dioxopentyl phosphate(2-) <-> H(+) + 1,2-dihydroxy-3-keto-5-methylthiopentene + phosphate | intracellular | 3.1.3.77, 3.1.3.87 | Tgr7_2625 or MetaCyc_GH5B_2669_MONOMER | -
1,2-dihydroxy-5-(methylthio)pent-1-en-3-one:oxygen oxidoreductase (formate-forming) | H(+) + 4-methylthio-2-oxobutanoate + formate <-> dioxygen + 1,2-dihydroxy-3-keto-5-methylthiopentene | intracellular | 1.13.11.54 | Tgr7_2624 | -
1,2-dihydroxy-5-(methylthio)pent-1-en-3-one:oxygen oxidoreductase (formate- and CO-forming) | H(+) + dioxygen + 1,2-dihydroxy-3-keto-5-methylthiopentene <-> H(+) + 3-(methylthio)propionate + carbon monoxide(1+) + formate | intracellular | 1.13.11.53 | Tgr7_2624 | -
O3-Acetyl-L-serine acetate-lyase (adding hydrogen sulfide) | H(+) + S-sulfo-L-cysteine + acetate <-> trioxidosulfanidosulfate(1-) + O-acetyl-L-serine zwitterion | intracellular | 2.5.1.47, 2.5.1.48 | Tgr7_1100 or MetaCyc_GH5B_1117_MONOMER | -
O3-acetyl-L-serine:hydrogen-sulfide 2-amino-2-carboxyethyltransferase | acetate + L-cysteine zwitterion <-> O-acetyl-L-serine zwitterion + hydrogen sulfide | intracellular | 2.5.1.47, 2.5.1.49, 2.5.1.65, 4.2.99.8 | Tgr7_1100 or MetaCyc_GH5B_1117_MONOMER | -
acetyl-CoA:L-serine O-acetyltransferase | CoA + O-acetyl-L-serine zwitterion <-> acetyl-CoA(4-) + L-serine | intracellular | 2.3.1.30 | Tgr7_2061 or Tgr7_2377 or MetaCyc_GH5B_2091_MONOMER | -
L-serine hydro-lyase (adding homocysteine; L-cystathionine-forming) | H2O + L-cystathionine dizwitterion <-> homocysteine zwitterion + L-serine | intracellular | 4.2.1.22 | MetaCyc_GH5B_1117_MONOMER | -
O4-succinyl-L-homoserine:hydrogen sulfide S-(3-amino-3-carboxypropyl)transferase | O-succinyl-L-homoserinate(1-) + hydrogen sulfide <-> homocysteine zwitterion + succinate(2-) | intracellular | 2.5.1.-, 2.5.1.48, 4.2.99.9 | Tgr7_0930 | -
5-Methyltetrahydrofolate:L-homocysteine S-methyltransferase | L-methionine zwitterion + (6S)-5,6,7,8-tetrahydrofolate <-> homocysteine zwitterion + 5-methyltetrahydrofolate(2-) | intracellular | 2.1.1.13, 2.1.1.14 | Tgr7_0650 or Tgr7_0616 or MetaCyc_GH5B_652_MONOMER or MetaCyc_GH5B_1973_MONOMER | -
5-Methyltetrahydropteroyltri-L-glutamate:L-homocysteine S-methyltransferase | homocysteine zwitterion + 5-methyltetrahydropteroyltri-L-glutamate(4-) <-> tetrahydropteroyltri-L-glutamate(4-) + L-methionine zwitterion | intracellular | 2.1.1.14 | Tgr7_0616 or Tgr7_0650 or MetaCyc_GH5B_618_MONOMER or MetaCyc_GH5B_1973_MONOMER or MetaCyc_GH5B_306_MONOMER | -
ATP:L-methionine S-adenosyltransferase | H2O + ATP + L-methionine zwitterion <-> diphosphate(3-) + S-adenosyl-L-methionine + phosphate | intracellular | 2.5.1.6 | Tgr7_1179 or Tgr7_2894 or MetaCyc_GH5B_1196_MONOMER or MetaCyc_GH5B_2940_MONOMER | -
S-Adenosyl-L-methionine:L-homocysteine S-methyltransferase | H(+) + S-adenosyl-L-homocysteine + L-methionine zwitterion <-> homocysteine zwitterion + S-adenosyl-L-methionine | intracellular | 2.1.1.-, 2.1.1.10 | Tgr7_0616 or Tgr7_0650 | -
S-Adenosyl-L-homocysteine hydrolase | S-adenosyl-L-homocysteine + H2O <-> homocysteine zwitterion + adenosine | intracellular | 3.3.1.1 | Tgr7_2895 or MetaCyc_GH5B_2941_MONOMER | -
Trimethylaminoacetate:L-homosysteine S-methyltransferase | homocysteine zwitterion + betaine <-> N,N-dimethylglycine zwitterion + L-methionine zwitterion | intracellular | 2.1.1.5 | Tgr7_0616 or Tgr7_0650 | -
S-(5-deoxy-D-ribos-5-yl)-L-homocysteine homocysteine-lyase [(4S)-4,5-dihydroxypentan-2,3-dione-forming] | homocysteine zwitterion + (S)-4,5-dihydroxypentane-2,3-dione <-> S-(5-deoxy-D-ribos-5-yl)-L-homocysteine zwitterion | intracellular | 4.4.1.21 | - | -
S-Adenosyl-L-homocysteine homocysteinylribohydrolase | adenine + S-(5-deoxy-D-ribos-5-yl)-L-homocysteine zwitterion <-> S-adenosyl-L-homocysteine + H2O | intracellular | 3.2.2.9 | - | -
L-cystathionine L-homocysteine-lyase (deaminating; pyruvate-forming) | H2O + L-cystathionine dizwitterion <-> homocysteine zwitterion + NH4(+) + pyruvate | intracellular | 4.4.1.8 | MetaCyc_GH5B_935_MONOMER | -
O-Succinyl-L-homoserine succinate-lyase (deaminating; 2-oxobutanoate-forming) | H(+) + H2O + O-succinyl-L-homoserinate(1-) <-> 2 H(+) + NH4(+) + 2-oxobutanoate + succinate(2-) | intracellular | 2.5.1.48, 4.2.99.9 | MetaCyc_GH5B_935_MONOMER | -
L-cystathionine cysteine-lyase (deaminating; 2-oxobutanoate-forming) | H2O + L-cystathionine dizwitterion <-> NH4(+) + 2-oxobutanoate + L-cysteine zwitterion | intracellular | 4.4.1.1 | MetaCyc_GH5B_1117_MONOMER | -
L-cysteine:2-oxoglutarate aminotransferase | 2-oxoglutarate + L-cysteine zwitterion <-> 3-mercaptopyruvate + glutamate(1-) | intracellular | 2.6.1.1 | Tgr7_1760 | -
L-Cysteine:2-oxoglutarate aminotransferase | 2-oxoglutarate + L-cysteine zwitterion <-> 3-mercaptopyruvate + L-glutamate | intracellular | 2.6.1.1, 2.6.1.3 | Tgr7_1760 | -
L-cysteate:2-oxoglutarate aminotransferase | 2-oxoglutarate + L-cysteate(1-) <-> 3-sulfonatopyruvate(2-) + L-glutamate | intracellular | 2.6.1.1 | Tgr7_1760 | -
3-sulfino-L-alanine:2-oxoglutarate aminotransferase | 2-oxoglutarate + 3-sulfino-L-alanine <-> 3-sulfinyl-pyruvate + L-glutamate | intracellular | 2.6.1.-, 2.6.1.1 | Tgr7_1760 | -
O-Succinyl-L-homoserine succinate-lyase (adding cysteine) | H(+) + succinate(2-) + L-cystathionine dizwitterion <-> L-cysteine zwitterion + O-succinyl-L-homoserinate(1-) | intracellular | 2.5.1.48, 4.2.99.9 | MetaCyc_GH5B_935_MONOMER | -

Genes: Tgr7_1290, MetaCyc_GH5B_1308_MONOMER, Tgr7_1248, MetaCyc_GH5B_1266_MONOMER, Tgr7_1439, MetaCyc_GH5B_1460_MONOMER, Tgr7_0930, Tgr7_2624, Tgr7_2623, MetaCyc_GH5B_2667_MONOMER, Tgr7_1534, MetaCyc_GH5B_1559_MONOMER, Tgr7_1751, MetaCyc_GH5B_1778_MONOMER, Tgr7_3123, MetaCyc_GH5B_3172_MONOMER, Tgr7_2794, MetaCyc_GH5B_2840_MONOMER, Tgr7_0650, Tgr7_0616, MetaCyc_GH5B_652_MONOMER, MetaCyc_GH5B_1973_MONOMER, MetaCyc_GH5B_618_MONOMER, MetaCyc_GH5B_306_MONOMER, Tgr7_1179, Tgr7_2894, MetaCyc_GH5B_1196_MONOMER, MetaCyc_GH5B_2940_MONOMER, Tgr7_2895, MetaCyc_GH5B_2941_MONOMER, Tgr7_2625, MetaCyc_GH5B_2669_MONOMER, Tgr7_1100, MetaCyc_GH5B_1117_MONOMER, Tgr7_2061, Tgr7_2377, MetaCyc_GH5B_2091_MONOMER, Tgr7_1760, Tgr7_1919, Tgr7_0495, MetaCyc_GH5B_935_MONOMER